YL45 (AGStecher/OMM12-Resource): palmitate biosynthesis I (type I fatty acid synthase)
Organism: Turicimonas muris
40 reactions and 9 genes.

1. Butyryl-[acyl-carrier protein]:malonyl-CoA C-acyltransferase(decarboxylating, oxoacyl- and enoyl-reducing) (rxn05322_c0), EC 1.3.1.9
   H+ + NADH + But-2-enoyl-[acyl-carrier protein] → NAD + Butyryl-ACP  (cytosol)
   Genes: QQQ95969_1 or QQQ96344_1 or QQQ96967_1

2. butyryl-[acyl-carrier protein]:malonyl-[acyl-carrier-protein] C-acyltransferase (decarboxylating) (rxn05346_c0), EC 2.3.1.179, 2.3.1.41
   H+ + Butyryl-ACP + Malonyl-acyl-carrierprotein- → CO2 + 3-Oxohexanoyl-[acp] + ACP  (cytosol)
   Genes: QQQ95969_1 or QQQ96633_1 or QQQ96636_1

3. (3R)-3-Hydroxyhexanoyl-[acyl-carrier-protein]:NADP+ oxidoreductase (rxn05337_c0), EC 1.1.1.100
   NADP + D-3-Hydroxyhexanoyl-[acp] ⇌ H+ + NADPH + 3-Oxohexanoyl-[acp]  (cytosol)
   Genes: QQQ95969_1 or QQQ96634_1

4. acetyl-CoA:[acyl-carrier-protein] S-acetyltransferase (rxn05349_c0), EC 2.3.1.180
   Acetyl-CoA + ACP ⇌ CoA + Acetyl-ACP  (cytosol)
   Genes: QQQ95969_1 or QQQ96633_1

5. Acyl-[acyl-carrier-protein]:malonyl-[acyl-carrier-protein] C-acyltransferase (decarboxylating) (rxn05347_c0), EC 2.3.1.179, 2.3.1.41
   H+ + Malonyl-acyl-carrierprotein- + Acetyl-ACP → CO2 + Acetoacetyl-ACP + ACP  (cytosol)
   Genes: QQQ95969_1 or QQQ96633_1 or QQQ96636_1

6. (3R)-3-Hydroxybutanoyl-[acyl-carrier protein]:NADP+ oxidoreductase (rxn05339_c0), EC 1.1.1.100
   NADP + (R)-3-Hydroxybutanoyl-[acyl-carrier protein] ⇌ H+ + NADPH + Acetoacetyl-ACP  (cytosol)
   Genes: QQQ95969_1 or QQQ96634_1

7. Malonyl-CoA:[acyl-carrier-protein] S-malonyltransferase (rxn05465_c0), EC 2.3.1.39
   Malonyl-CoA + ACP → CoA + Malonyl-acyl-carrierprotein-  (cytosol)
   Genes: QQQ95969_1 or QQQ98077_1

8. Octanoyl-[acyl-carrier protein]:malonyl-[acyl-carrier-protein] C-acyltransferase (decarboxylating) (rxn05343_c0), EC 2.3.1.179, 2.3.1.41
   H+ + Octanoyl-ACP + Malonyl-acyl-carrierprotein- → CO2 + 3-oxodecanoyl-acp + ACP  (cytosol)
   Genes: QQQ95969_1 or QQQ96633_1 or QQQ96636_1

9. (3R)-3-Hydroxydecanoyl-[acyl-carrier-protein]:NADP+ oxidoreductase (rxn05338_c0), EC 1.1.1.100
   H+ + NADPH + 3-oxodecanoyl-acp → NADP + (R)-3-Hydroxydecanoyl-[acyl-carrier protein]  (cytosol)
   Genes: QQQ95969_1 or QQQ96634_1

10. (3R)-3-Hydroxybutanoyl-[acyl-carrier-protein] hydro-lyase (rxn05333_c0), EC 2.3.1.86
   (R)-3-Hydroxydecanoyl-[acyl-carrier protein] ⇌ H2O + (2E)-Decenoyl-[acp]  (cytosol)
   Genes: QQQ95969_1

11. Decanoyl-[acyl-carrier protein]:malonyl-CoA C-acyltransferase(decarboxylating, oxoacyl- and enoyl-reducing) (rxn05327_c0), EC 1.3.1.9
   H+ + NADH + (2E)-Decenoyl-[acp] → NAD + Decanoyl-ACP  (cytosol)
   Genes: QQQ95969_1 or QQQ96344_1 or QQQ96967_1

12. Decanoyl-[acyl-carrier protein]:malonyl-[acyl-carrier-protein] C-acyltransferase (decarboxylating) (rxn05348_c0), EC 2.3.1.179, 2.3.1.41
   H+ + Decanoyl-ACP + Malonyl-acyl-carrierprotein- → CO2 + 3-oxododecanoyl-acp + ACP  (cytosol)
   Genes: QQQ95969_1 or QQQ96633_1 or QQQ96636_1

13. (3R)-3-Hydroxydodecanoyl-[acyl-carrier-protein]:NADP+ oxidoreductase (rxn05340_c0), EC 1.1.1.100
   NADP + D-3-Hydroxydodecanoyl-[acp] ⇌ H+ + NADPH + 3-oxododecanoyl-acp  (cytosol)
   Genes: QQQ95969_1 or QQQ96634_1

14. fatty-acyl-ACP hydrolase (rxn08433_c0), EC 3.1.2.14
   H2O + Decanoyl-ACP → H+ + ACP + Decanoate  (cytosol)

15. Decanoyl-[acyl-carrier protein]:malonyl-CoA C-acyltransferase(decarboxylating, oxoacyl- and enoyl-reducing and thioester-hydrolysing) (rxn05356_c0), EC 2.3.1.86, 2.3.1.85
   H+ + NADPH + (2E)-Decenoyl-[acp] → NADP + Decanoyl-ACP  (cytosol)
   Genes: QQQ95969_1

16. Tetradecanoyl-[acyl-carrier protein]:malonyl-[acyl-carrier-protein] C-acyltransferase (decarboxylating) (rxn05344_c0), EC 2.3.1.179, 2.3.1.41
   H+ + Myristoyl-ACP + Malonyl-acyl-carrierprotein- → CO2 + 3-oxohexadecanoyl-acp + ACP  (cytosol)
   Genes: QQQ95969_1 or QQQ96633_1 or QQQ96636_1

17. (3R)-3-Hydroxypalmitoyl-[acyl-carrier-protein]:NADP+ oxidoreductase (rxn05336_c0), EC 1.1.1.100
   NADP + R-3-hydroxypalmitoyl-acyl-carrierprotein- ⇌ H+ + NADPH + 3-oxohexadecanoyl-acp  (cytosol)
   Genes: QQQ95969_1 or QQQ96634_1

18. dodecanoyl-[acyl-carrier-protein]:malonyl-[acyl-carrier-protein] C-acyltransferase (decarboxylating) (rxn05345_c0), EC 2.3.1.179, 2.3.1.41
   H+ + Dodecanoyl-ACP + Malonyl-acyl-carrierprotein- → CO2 + 3-oxotetradecanoyl-acp + ACP  (cytosol)
   Genes: QQQ95969_1 or QQQ96633_1 or QQQ96636_1

19. (3R)-3-Hydroxytetradecanoyl-[acyl-carrier-protein]:NADP+ oxidoreductase (rxn05342_c0), EC 1.1.1.100
   NADP + HMA ⇌ H+ + NADPH + 3-oxotetradecanoyl-acp  (cytosol)
   Genes: QQQ95969_1 or QQQ96634_1

20. hexanoyl-[acyl-carrier protein]:malonyl-[acyl-carrier-protein] C-acyltransferase (decarboxylating) (rxn05350_c0), EC 2.3.1.179, 2.3.1.41
   H+ + Hexanoyl-ACP + Malonyl-acyl-carrierprotein- → CO2 + 3-oxooctanoyl-acp + ACP  (cytosol)
   Genes: QQQ95969_1 or QQQ96633_1 or QQQ96636_1

21. (3R)-3-Hydroxyoctanoyl-[acyl-carrier-protein]:NADP+ oxidoreductase (rxn05341_c0), EC 1.1.1.100
   NADP + (R)-3-Hydroxyoctanoyl-[acyl-carrier protein] ⇌ H+ + NADPH + 3-oxooctanoyl-acp  (cytosol)
   Genes: QQQ95969_1 or QQQ96634_1

22. Dodecanoyl-[acyl-carrier protein]:malonyl-CoA C-acyltransferase(decarboxylating, oxoacyl- and enoyl-reducing) (rxn05324_c0), EC 1.3.1.9
   H+ + NADH + (2E)-Dodecenoyl-[acp] → NAD + Dodecanoyl-ACP  (cytosol)
   Genes: QQQ95969_1 or QQQ96344_1 or QQQ96967_1

23. Dodecanoyl-[acyl-carrier-protein] hydrolase (rxn06556_c0), EC 3.1.2.21
   H2O + Dodecanoyl-ACP → H+ + ACP + ddca  (cytosol)
   Genes: QQQ96767_1 or QQQ97945_1

24. (3R)-3-Hydroxybutanoyl-[acyl-carrier-protein] hydro-lyase (rxn05330_c0), EC 2.3.1.86
   D-3-Hydroxyhexanoyl-[acp] ⇌ H2O + (2E)-Hexenoyl-[acp]  (cytosol)
   Genes: QQQ95969_1

25. Hexanoyl-[acyl-carrier protein]:malonyl-CoA C-acyltransferase(decarboxylating, oxoacyl- and enoyl-reducing) (rxn05326_c0), EC 1.3.1.9
   H+ + NADH + (2E)-Hexenoyl-[acp] → NAD + Hexanoyl-ACP  (cytosol)
   Genes: QQQ95969_1 or QQQ96344_1 or QQQ96967_1

26. Hexanoyl-[acyl-carrier protein]:oxoacyl- and enoyl-reducing and thioester-hydrolysing) (rxn05357_c0), EC 2.3.1.86, 2.3.1.85
   H+ + NADPH + (2E)-Hexenoyl-[acp] → NADP + Hexanoyl-ACP  (cytosol)
   Genes: QQQ95969_1 or QQQ96344_1

27. (3R)-3-Hydroxypalmitoyl-[acyl-carrier-protein] hydro-lyase (rxn05332_c0), EC 2.3.1.86
   R-3-hydroxypalmitoyl-acyl-carrierprotein- ⇌ H2O + (2E)-Hexadecenoyl-[acp]  (cytosol)
   Genes: QQQ95969_1

28. Hexadecanoyl-[acyl-carrier protein]:malonyl-CoA C-acyltransferase(decarboxylating, oxoacyl- and enoyl-reducing) (rxn05328_c0), EC 1.3.1.9
   H+ + NADH + (2E)-Hexadecenoyl-[acp] → NAD + hexadecanoyl-acp  (cytosol)
   Genes: QQQ95969_1 or QQQ96344_1 or QQQ96967_1

29. Hexadecanoyl-[acyl-carrier protein:malonyl-CoA C-acyltransferase(decarboxylating, oxoacyl- and enoyl-reducing and thioester-hydrolysing) (rxn05354_c0), EC 2.3.1.86, 2.3.1.85
   H+ + NADPH + (2E)-Hexadecenoyl-[acp] → NADP + hexadecanoyl-acp  (cytosol)
   Genes: QQQ95969_1

30. (3R)-3-Hydroxybutanoyl-[acyl-carrier-protein] hydro-lyase (rxn05334_c0), EC 2.3.1.86
   (R)-3-Hydroxyoctanoyl-[acyl-carrier protein] → H2O + (2E)-Octenoyl-[acp]  (cytosol)
   Genes: QQQ95969_1

31. Octanoyl-[acyl-carrier protein]:malonyl-CoA C-acyltransferase(decarboxylating, oxoacyl- and enoyl-reducing) (rxn05325_c0), EC 1.3.1.9
   H+ + NADH + (2E)-Octenoyl-[acp] → NAD + Octanoyl-ACP  (cytosol)
   Genes: QQQ95969_1 or QQQ96344_1 or QQQ96967_1

32. fatty-acyl-ACP hydrolase (rxn08438_c0), EC 3.1.2.14
   H2O + Octanoyl-ACP → H+ + ACP + octanoate  (cytosol)

33. Octanoyl-[acyl-carrier protein]:malonyl-CoA C-acyltransferase(decarboxylating, oxoacyl- and enoyl-reducing and thioester-hydrolysing) (rxn05352_c0), EC 2.3.1.86, 2.3.1.85
   H+ + NADPH + (2E)-Octenoyl-[acp] → NADP + Octanoyl-ACP  (cytosol)
   Genes: QQQ95969_1 or QQQ96344_1

34. (3R)-3-Hydroxypalmitoyl-[acyl-carrier-protein] hydro-lyase (rxn05335_c0), EC 2.3.1.86
   HMA ⇌ H2O + (2E)-Tetradecenoyl-[acp]  (cytosol)
   Genes: QQQ95969_1

35. Tetradecanoyl-[acyl-carrier protein]:malonyl-CoA C-acyltransferase(decarboxylating, oxoacyl- and enoyl-reducing) (rxn05323_c0), EC 1.3.1.9
   H+ + NADH + (2E)-Tetradecenoyl-[acp] → NAD + Myristoyl-ACP  (cytosol)
   Genes: QQQ95969_1 or QQQ96344_1 or QQQ96967_1

36. fatty-acyl-ACP hydrolase (rxn08434_c0), EC 3.1.2.14
   H2O + Myristoyl-ACP → H+ + ACP + Myristic acid  (cytosol)

37. Tetradecanoyl-[acyl-carrier protein]:malonyl-CoA C-acyltransferase(decarboxylating, oxoacyl- and enoyl-reducing and thioester-hydrolysing) (rxn05351_c0), EC 2.3.1.86, 2.3.1.85
   H+ + NADPH + (2E)-Tetradecenoyl-[acp] → NADP + Myristoyl-ACP  (cytosol)
   Genes: QQQ95969_1

38. Dodecanoyl-[acyl-carrier protein]: malonyl-CoA C-acyltransferase(decarboxylating, oxoacyl- and enoyl-reducing and thioester-hydrolysing) (rxn05355_c0), EC 2.3.1.86, 2.3.1.85
   H+ + NADPH + (2E)-Dodecenoyl-[acp] → NADP + Dodecanoyl-ACP  (cytosol)
   Genes: QQQ95969_1 or QQQ96344_1

39. fatty-acyl-ACP hydrolase (rxn09456_c0), EC 3.1.2.14
   H2O + Octadecanoyl-ACP → H+ + ACP + ocdca  (cytosol)

40. RXN-9548 (rxn34724_c0), EC 3.1.2.14
   H2O + Stearoyl-[acyl-carrier protein] → H+ + ACP + ocdca  (cytosol)

Genes: QQQ95969_1, QQQ96344_1, QQQ96967_1, QQQ96634_1, QQQ96633_1, QQQ96636_1, QQQ98077_1, QQQ96767_1, QQQ97945_1